Path2Models BMID000000141023: Riboflavin metabolism
Organism: Vibrio vulnificus (strain MO6-24/O)
12 reactions and 19 genes.
The model assigns no subsystems; reactions are grouped by the KEGG pathway of their KEGG reaction, so a group may be only a fragment of its pathway. Arrows are two-way because the pipeline did not curate directions.

reaction | equation | compartment | EC | gene rule | PMID
MNXR55426_i: ATP:FMN adenylyltransferase | H(+) + ATP + flavin mononucleotide <=> diphosphate(3-) + FAD | intracellular | 2.7.7.2 | VVMO6_02504 or MetaCyc_GJJH_2616_MONOMER | -
MNXR2835_i: GTP 7,8-8,9-dihydrolase (diphosphate-forming) | 3 H2O + GTP <=> 2 H(+) + diphosphate(3-) + formate + 2,5-diamino-4-hydroxy-6-(5-phosphonatoribosylamino)pyrimidine(3-) | intracellular | 3.5.4.25 | VVMO6_01108 or VVMO6_02358 or VVMO6_02987 or MetaCyc_GJJH_1182_MONOMER or MetaCyc_GJJH_2461_MONOMER | -
MNXR1583_i: 2,5-Diamino-6-hydroxy-4-(5-phosphoribosylamino)-pyrimidine 2-aminohydrolase | H(+) + H2O + 2,5-diamino-4-hydroxy-6-(5-phosphonatoribosylamino)pyrimidine(3-) <=> NH4(+) + 5-amino-6-(5-phospho-D-ribosylamino)uracil | intracellular | 3.5.4.26 | VVMO6_02360 or MetaCyc_GJJH_2463_MONOMER | -
MNXR745_i: 5-amino-6-(5-phosphoribitylamino)uracil:NADP+ 1'-oxidoreductase | H(+) + 5-amino-6-(5-phospho-D-ribosylamino)uracil + NADPH <=> 5-amino-6-(5-phospho-D-ribitylamino)uracil + NADP(+) | intracellular | 1.1.1.193 | VVMO6_02360 or MetaCyc_GJJH_2463_MONOMER | -
MNXR4352_i: R07280 | 5-amino-6-(D-ribitylamino)uracil + phosphate <=> 5-amino-6-(5-phospho-D-ribitylamino)uracil + H2O | intracellular | 3.1.3.- | - | -
MNXR55424_i: FMNH2:NADP+ oxidoreductase | 2 H(+) + flavin mononucleotide + NADPH <=> FMNH2 + NADP(+) | intracellular | 1.5.1.-, 1.5.1.29, 1.5.1.38, 1.5.1.39 | VVMO6_02912 or MetaCyc_GJJH_3314_MONOMER | -
MNXR55427_i: FMNH2:NAD+ oxidoreductase | 2 H(+) + NADH(2-) + flavin mononucleotide <=> FMNH2 + NAD(+) | intracellular | 1.5.1.-, 1.5.1.29, 1.5.1.39, 1.5.1.41, 1.5.1.42 | VVMO6_02912 | -
MNXR55201_i: D-ribulose 5-phosphate formate-lyase (L-3,4-dihydroxybutan-2-one 4-phosphate-forming) | H(+) + 1-deoxy-L-glycero-tetrulose 4-phosphate + formate <=> D-ribulose 5-phosphate(2-) | intracellular | 4.1.99.12 | VVMO6_02358 or VVMO6_03219 or MetaCyc_GJJH_3344_MONOMER | -
MNXR55877_i: ATP:riboflavin 5'-phosphotransferase | H(+) + flavin mononucleotide + ADP <=> riboflavin + ATP | intracellular | 2.7.1.26 | VVMO6_02504 or MetaCyc_GJJH_2616_MONOMER | -
MNXR4584_i: 6,7-Dimethyl-8-(1-D-ribityl)lumazine:6,7-dimethyl-8-(1-D-ribityl)lumazine 2,3-butanediyltransferase | H(+) + riboflavin + 5-amino-6-(D-ribitylamino)uracil <=> H(+) + 2 6,7-dimethyl-8-(1-D-ribityl)lumazine | intracellular | 2.5.1.9 | VVMO6_01466 or VVMO6_02359 or MetaCyc_GJJH_2460_MONOMER or MetaCyc_GJJH_2462_MONOMER | -
MNXR55878_i: 5-amino-6-(D-ribitylamino)uracil butanedionetransferase | H(+) + 6,7-dimethyl-8-(1-D-ribityl)lumazine + 2 H2O + phosphate <=> H(+) + 1-deoxy-L-glycero-tetrulose 4-phosphate + 5-amino-6-(D-ribitylamino)uracil | intracellular | 2.5.1.78, 2.5.1.9 | VVMO6_02357 or MetaCyc_GJJH_2459_MONOMER | -
MNXR57281_i: CTP:riboflavin 5'-phosphotransferase | H(+) + CDP + flavin mononucleotide <=> riboflavin + CTP(3-) | intracellular | 2.7.1.161 | VVMO6_02504 | -

Genes: VVMO6_02358, VVMO6_03219, MetaCyc_GJJH_3344_MONOMER, VVMO6_02504, MetaCyc_GJJH_2616_MONOMER, VVMO6_01108, VVMO6_02987, MetaCyc_GJJH_1182_MONOMER, MetaCyc_GJJH_2461_MONOMER, VVMO6_02360, MetaCyc_GJJH_2463_MONOMER, VVMO6_02357, MetaCyc_GJJH_2459_MONOMER, VVMO6_01466, VVMO6_02359, MetaCyc_GJJH_2460_MONOMER, MetaCyc_GJJH_2462_MONOMER, VVMO6_02912, MetaCyc_GJJH_3314_MONOMER